Cyanoamino acid metabolism in Neisseria mucosa
Subsystem of 488.146 (emmamglass/PATHGENN), a genome-scale metabolic model of Neisseria mucosa. It holds 5 reactions and 4 genes.
The model file names no subsystems; reactions are grouped by the subsystem or pathway that their identifiers have in BiGG, VMH, KEGG or MetaCyc, so a group may be only a fragment of its pathway.
The model names genes by KEGG entries, such as pse:NH8B_1273. These are probably homologs, not this organism's own genes.

1. alpha-Aminopropiononitrile aminohydrolase (rxn15410_c), EC 3.5.5.1
   alpha-Aminopropiononitrile + 2 H2O + H+ <=> NH3 + D-Alanine  (cytosol)
   Genes: pse:NH8B_1273

2. gamma-Amino-gamma-cyanobutanoate aminohydrolase (rxn15274_c), EC 3.5.5.1
   4-Amino-4-cyanobutanoic acid + 2 H2O <=> NH3 + D-Glutamate  (cytosol)
   Genes: pse:NH8B_1273

3. (R)-Prunasin beta-D-glucohydrolase (rxn15343_c), EC 3.2.1.118
   H2O + (R)-Prunasin <=> Mandelonitrile + ALPHA-D-GLUCOSE  (cytosol)
   Genes: lxy:O159_27230 or noa:BKM31_32915

4. amygdalin beta-glucosidase (rxn15387_c), EC 3.2.1.117
   (R)-Prunasin + ALPHA-D-GLUCOSE <=> (R)-Amygdalin + H2O  (cytosol)
   Genes: lxy:O159_27230 or noa:BKM31_32915

5. (5-Glutamyl)-peptide:amino-acid 5-glutamyltransferase (rxn02791_c), EC 2.3.2.2
   L-3-Cyanoalanine + L-Glutamate <=> gamma-Glutamyl-beta-cyanoalanine + H2O  (cytosol)
   Genes: nfv:FAH67_09485